Path2Models BMID000000142349: Pyruvate metabolism
Organism: Eubacterium siraeum 70/3
26 reactions and 26 genes.
The model assigns no subsystems; reactions are grouped by the KEGG pathway of their KEGG reaction, so a group may be only a fragment of its pathway. Arrows are two-way because the pipeline did not curate directions.

1. (S)-malate hydro-lyase (fumarate-forming), EC 4.2.1.2
   H2O + fumarate(2-) ⇌ (S)-malate  (intracellular)
   Genes: EUS_26440
   KEGG R01082

2. (S)-malate:NAD+ oxidoreductase (decarboxylating), EC 1.1.1.38, 1.1.1.39, 1.1.1.40, 4.1.1.3
   NAD(+) + (S)-malate ⇌ NADH(2-) + CO(2) + pyruvate  (intracellular)
   Genes: EUS_09320
   KEGG R00214

3. GTP:oxaloacetate carboxy-lyase (adding GTP;phosphoenolpyruvate-forming), EC 4.1.1.32
   H(+) + oxaloacetate + GTP ⇌ CO(2) + GDP(2-) + phosphoenolpyruvate  (intracellular)
   Genes: EUS_18220
   KEGG R00431

4. ITP:oxaloacetate carboxy-lyase (adding ITP; phosphoenolpyruvate-forming), EC 4.1.1.32, 4.1.1.49
   H(+) + CO(2) + phosphoenolpyruvate + IDP ⇌ ITP(3-) + oxaloacetate  (intracellular)
   Genes: EUS_18220
   KEGG R00726

5. oxaloacetate carboxy-lyase (pyruvate-forming), EC 1.1.1.38, 1.1.1.40, 4.1.1.-, 4.1.1.3
   H(+) + oxaloacetate ⇌ CO(2) + pyruvate  (intracellular)
   Genes: EUS_07390
   KEGG R00217, R00219

6. pyruvate:thiamin diphosphate acetaldehydetransferase (decarboxylating), EC 1.2.4.1, 2.2.1.6, 4.1.1.1
   H(+) + H(+) + pyruvate + Thiamine diphosphate ⇌ CO(2) + 2-Hydroxyethyl-ThPP  (intracellular)
   Genes: EUS_00530 or EUS_00540 or EUS_04100 or EUS_04110
   KEGG R00014

7. pyruvate:ferredoxin 2-oxidoreductase (CoA-acetylating), EC 1.2.7.-, 1.2.7.1
   H(+) + CO(2) + reduced ferredoxin + acetyl-CoA(4-) ⇌ CoA + oxidized ferredoxin + pyruvate  (intracellular)
   Genes: EUS_21430 or EUS_18200
   KEGG R01196

8. ATP:pyruvate 2-O-phosphotransferase, EC 2.7.1.40
   pyruvate + ATP ⇌ H(+) + ADP + phosphoenolpyruvate  (intracellular)
   Genes: EUS_25920
   KEGG R00200

9. ATP:pyruvate,phosphate phosphotransferase, EC 2.7.9.1
   pyruvate + ATP + phosphate ⇌ H(+) + diphosphate(3-) + AMP + phosphoenolpyruvate  (intracellular)
   Genes: EUS_22450
   KEGG R00206

10. NTP:pyruvate O2-phosphotransferase, EC 2.7.1.40
   pyruvate + ribonucleoside triphosphate ⇌ ribonucleoside diphosphate + phosphoenolpyruvate  (intracellular)
   Genes: EUS_25920
   KEGG R02320

11. ATP:oxaloacetate carboxy-lyase (transphosphorylating;phosphoenolpyruvate-forming), EC 4.1.1.49
   CO(2) + ADP + phosphoenolpyruvate ⇌ ATP + oxaloacetate  (intracellular)
   Genes: EUS_18220
   KEGG R00341

12. phosphate:oxaloacetate carboxy-lyase (adding phosphate;phosphoenolpyruvate-forming), EC 4.1.1.31
   H(+) + oxaloacetate + phosphate ⇌ CO(2) + H2O + phosphoenolpyruvate  (intracellular)
   Genes: EUS_18220
   KEGG R00345

13. ATP:pyruvate,water phosphotransferase, EC 2.7.9.2
   H2O + pyruvate + ATP ⇌ 2 H(+) + AMP + phosphoenolpyruvate + phosphate  (intracellular)
   Genes: EUS_25920
   KEGG R00199

14. Pyruvate:carbon-dioxide ligase (ADP-forming), EC 6.4.1.1
   pyruvate + ATP + bicarbonate ⇌ H(+) + oxaloacetate + ADP + phosphate  (intracellular)
   Genes: EUS_07390
   KEGG R00344

15. ATP:acetate adenylyltransferase, EC 6.2.1.1
   H(+) + acetate + ATP ⇌ diphosphate(3-) + acetyl AMP  (intracellular)
   Genes: EUS_16190
   KEGG R00316

16. acetyl adenylate:CoA acetyltransferase, EC 6.2.1.1
   H(+) + AMP + acetyl-CoA(4-) ⇌ CoA + acetyl AMP  (intracellular)
   Genes: EUS_16190
   KEGG R00236

17. diphosphate:acetate phosphotransferase, EC 2.7.2.12
   acetyl phosphate(2-) + phosphate ⇌ diphosphate(3-) + acetate  (intracellular)
   Genes: EUS_23320
   KEGG R00320

18. ATP:acetate phosphotransferase, EC 2.7.2.1, 2.7.2.15
   acetyl phosphate(2-) + ADP ⇌ acetate + ATP  (intracellular)
   Genes: EUS_23320
   KEGG R00315

19. Acetyl phosphate phosphohydrolase, EC 3.6.1.7
   H2O + acetyl phosphate(2-) ⇌ H(+) + acetate + phosphate  (intracellular)
   Genes: EUS_18550
   KEGG R00317

20. Acetate:CoA ligase (ADP-forming), EC 6.2.1.13
   CoA + acetate + ATP ⇌ acetyl-CoA(4-) + ADP + phosphate  (intracellular)
   Genes: EUS_16190
   KEGG R00229

21. acetyl-CoA:3-methyl-2-oxobutanoate C-acetyltransferase (thioester-hydrolysing, carboxymethyl-forming), EC 2.3.3.13, 4.1.3.12
   H2O + acetyl-CoA(4-) + 3-methyl-2-oxobutanoate ⇌ H(+) + CoA + (2S)-2-isopropylmalate(2-)  (intracellular)
   Genes: EUS_11260
   KEGG R01213

22. acetaldehyde:NAD+ oxidoreductase (CoA-acetylating), EC 1.2.1.10
   H(+) + NADH(2-) + acetyl-CoA(4-) ⇌ CoA + acetaldehyde + NAD(+)  (intracellular)
   Genes: EUS_24510
   KEGG R00228

23. enzyme N6-(dihydrolipoyl)lysine:NAD+ oxidoreductase, EC 1.8.1.4
   H(+) + NADH(2-) + Enzyme N6-(lipoyl)lysine ⇌ dihydrolipoylprotein + NAD(+)  (intracellular)
   Genes: EUS_05120 or EUS_05130 or EUS_05140 or EUS_05150
   KEGG R07618

24. acetyl-CoA:phosphate acetyltransferase, EC 2.3.1.8
   CoA + acetyl phosphate(2-) ⇌ acetyl-CoA(4-) + phosphate  (intracellular)
   Genes: EUS_02380
   KEGG R00230

25. Acetyl-CoA:formate C-acetyltransferase, EC 1.97.1.4, 2.3.1.54
   CoA + pyruvate ⇌ acetyl-CoA(4-) + formate  (intracellular)
   Genes: EUS_21430
   KEGG R00212

26. Acetyl-CoA:carbon-dioxide ligase (ADP-forming), EC 6.4.1.2
   H(+) + malonyl-CoA(5-) + ADP + phosphate ⇌ acetyl-CoA(4-) + ATP + bicarbonate  (intracellular)
   Genes: EUS_26540 or EUS_26560 or EUS_26570 or EUS_26580
   KEGG R00742

Genes: EUS_25920, EUS_18220, EUS_26440, EUS_11260, EUS_24510, EUS_02380, EUS_23320, EUS_22450, EUS_07390, EUS_09320, EUS_21430, EUS_16190, EUS_26540, EUS_26560, EUS_26570, EUS_26580, EUS_18550, EUS_00530, EUS_00540, EUS_04100, EUS_04110, EUS_18200, EUS_05120, EUS_05130, EUS_05140, EUS_05150